Path2Models BMID000000140822: D-Alanine metabolism
Organism: Pantoea ananatis LMG 5342
2 reactions and 6 genes.
The model assigns no subsystems; reactions are grouped by the KEGG pathway of their KEGG reaction, so a group may be only a fragment of its pathway. Arrows are two-way because the pipeline did not curate directions.

1. D-alanine:D-alanine ligase (ADP-forming), EC 6.3.2.4
   H(+) + D-alanyl-D-alanine + ADP + phosphate <-> 2 D-alanine zwitterion + ATP  (intracellular)
   Genes: PANA5342_0611 or PANA5342_3589 or MetaCyc_GJWO_630_MONOMER or MetaCyc_GJWO_3649_MONOMER

2. alanine racemase, EC 5.1.1.1
   D-alanine zwitterion <-> L-alanine zwitterion  (intracellular)
   Genes: PANA5342_2051 or MetaCyc_GJWO_873_MONOMER

Genes: PANA5342_0611, PANA5342_3589, MetaCyc_GJWO_630_MONOMER, MetaCyc_GJWO_3649_MONOMER, PANA5342_2051, MetaCyc_GJWO_873_MONOMER